Membrane Lipid Metabolism in Escherichia coli str. K-12 substr. MG1655
Subsystem of Result_E_coli_K12_iJO1366 (ankueken/SCC), a genome-scale metabolic model of Escherichia coli str. K-12 substr. MG1655. It holds 41 reactions and 15 genes.

- 3-Oxooctadecanoyl-CoA + Coenzyme A ⇌ Acetyl-CoA + Palmitoyl-CoA (n-C16:0CoA) in the cytosol. acetyl-CoA acyltransferase (hexadecanoyl-CoA), (r) (EC 2.3.1.16), encoded by fadI or fadA.
- 2 Acetyl-CoA ⇌ Acetoacetyl-CoA + Coenzyme A in the cytosol. acetyl-CoA C-acetyltransferase (EC 2.3.1.9), encoded by atoB or fadI or fadA.
- Acetoacetyl-CoA + H+ + Nicotinamide adenine dinucleotide - reduced ⇌ (S)-3-Hydroxybutanoyl-CoA + Nicotinamide adenine dinucleotide in the cytosol. 3-hydroxyacyl-CoA dehydrogenase (acetoacetyl-CoA) (EC 1.1.1.35), encoded by fadB or fadJ.
- (S)-3-Hydroxybutanoyl-CoA ⇌ Crotonoyl-CoA + H2O in the cytosol. 3-hydroxyacyl-CoA dehydratase (3-hydroxybutanoyl-CoA) (EC 4.2.1.17), encoded by fadB or fadJ.
- Butanoyl-CoA + Flavin adenine dinucleotide oxidized ⇌ Crotonoyl-CoA + Flavin adenine dinucleotide reduced in the cytosol. acyl-CoA dehydrogenase (butanoyl-CoA) (EC 1.3.99.2), encoded by fadE.
- Acetyl-CoA + Butanoyl-CoA ⇌ 3-Oxohexanoyl-CoA + Coenzyme A in the cytosol. acetyl-CoA C-acyltransferase (butanoyl-CoA) (r) (EC 2.3.1.16), encoded by fadI or fadA.
- 3-Oxohexanoyl-CoA + H+ + Nicotinamide adenine dinucleotide - reduced ⇌ (S)-3-Hydroxyhexanoyl-CoA + Nicotinamide adenine dinucleotide in the cytosol. 3-hydroxyacyl-CoA dehydrogenase (3-oxohexanoyl-CoA) (EC 1.1.1.35), encoded by fadB or fadJ.
- (S)-3-Hydroxyhexanoyl-CoA ⇌ H2O + trans-Hex-2-enoyl-CoA in the cytosol. 3-hydroxyacyl-CoA dehydratase (3-hydroxyhexanoyl-CoA) (EC 4.2.1.17), encoded by fadB or fadJ.
- Flavin adenine dinucleotide oxidized + Hexanoyl-CoA (n-C6:0CoA) ⇌ Flavin adenine dinucleotide reduced + trans-Hex-2-enoyl-CoA in the cytosol. acyl-CoA dehydrogenase (hexanoyl-CoA) (EC 1.3.99.3), encoded by fadE.
- Acetyl-CoA + Hexanoyl-CoA (n-C6:0CoA) ⇌ 3-Oxooctanoyl-CoA + Coenzyme A in the cytosol. acetyl-CoA C-acyltransferase (hexanoyl-CoA) (r) (EC 2.3.1.16), encoded by fadI or fadA.
- 3-Oxooctanoyl-CoA + H+ + Nicotinamide adenine dinucleotide - reduced ⇌ (S)-3-Hydroxyoctanoyl-CoA + Nicotinamide adenine dinucleotide in the cytosol. 3-hydroxyacyl-CoA dehydrogenase (3-oxooctanoyl-CoA) (EC 1.1.1.35), encoded by fadB or fadJ.
- (S)-3-Hydroxyoctanoyl-CoA ⇌ H2O + trans-Oct-2-enoyl-CoA in the cytosol. 3-hydroxyacyl-CoA dehydratase (3-hydroxyoctanoyl-CoA) (EC 4.2.1.17), encoded by fadB or fadJ.
- Flavin adenine dinucleotide oxidized + Octanoyl-CoA (n-C8:0CoA) ⇌ Flavin adenine dinucleotide reduced + trans-Oct-2-enoyl-CoA in the cytosol. acyl-CoA dehydrogenase (octanoyl-CoA) (EC 1.3.99.3), encoded by fadE.
- Acetyl-CoA + Octanoyl-CoA (n-C8:0CoA) ⇌ 3-Oxodecanoyl-CoA + Coenzyme A in the cytosol. acetyl-CoA C-acyltransferase (octanoyl-CoA) (r) (EC 2.3.1.16), encoded by fadI or fadA.
- 3-Oxodecanoyl-CoA + H+ + Nicotinamide adenine dinucleotide - reduced ⇌ (S)-3-Hydroxydecanoyl-CoA + Nicotinamide adenine dinucleotide in the cytosol. 3-hydroxyacyl-CoA dehydrogenase (3-oxodecanoyl-CoA) (EC 1.1.1.35), encoded by fadB or fadJ.
- (S)-3-Hydroxydecanoyl-CoA ⇌ trans-Dec-2-enoyl-CoA + H2O in the cytosol. 3-hydroxyacyl-CoA dehydratase (3-hydroxydecanoyl-CoA) (EC 4.2.1.17), encoded by fadB or fadJ.
- Decanoyl-CoA (n-C10:0CoA) + Flavin adenine dinucleotide oxidized ⇌ trans-Dec-2-enoyl-CoA + Flavin adenine dinucleotide reduced in the cytosol. acyl-CoA dehydrogenase (decanoyl-CoA) (EC 1.3.99.3), encoded by fadE.
- Acetyl-CoA + Decanoyl-CoA (n-C10:0CoA) ⇌ 3-Oxododecanoyl-CoA + Coenzyme A in the cytosol. acetyl-CoA C-acyltransferase (decanoyl-CoA) (r) (EC 2.3.1.16), encoded by fadI or fadA.
- 3-Oxododecanoyl-CoA + H+ + Nicotinamide adenine dinucleotide - reduced ⇌ (S)-3-Hydroxydodecanoyl-CoA + Nicotinamide adenine dinucleotide in the cytosol. 3-hydroxyacyl-CoA dehydrogenase (3-oxododecanoyl-CoA) (EC 1.1.1.35), encoded by fadB or fadJ.
- (S)-3-Hydroxydodecanoyl-CoA ⇌ trans-Dodec-2-enoyl-CoA + H2O in the cytosol. 3-hydroxyacyl-CoA dehydratase (3-hydroxydodecanoyl-CoA) (EC 4.2.1.17), encoded by fadB or fadJ.
- Dodecanoyl-CoA (n-C12:0CoA) + Flavin adenine dinucleotide oxidized ⇌ trans-Dodec-2-enoyl-CoA + Flavin adenine dinucleotide reduced in the cytosol. acyl-CoA dehydrogenase (dodecanoyl-CoA) (EC 1.3.99.3), encoded by fadE.
- Acetyl-CoA + Dodecanoyl-CoA (n-C12:0CoA) ⇌ 3-Oxotetradecanoyl-CoA + Coenzyme A in the cytosol. acetyl-CoA C-acyltransferase (dodecanoyl-CoA) (r) (EC 2.3.1.16), encoded by fadI or fadA.
- 3-Oxotetradecanoyl-CoA + H+ + Nicotinamide adenine dinucleotide - reduced ⇌ (S)-3-Hydroxytetradecanoyl-CoA + Nicotinamide adenine dinucleotide in the cytosol. 3-hydroxyacyl-CoA dehydrogenase (3-oxotetradecanoyl-CoA) (EC 1.1.1.35), encoded by fadB or fadJ.
- (S)-3-Hydroxytetradecanoyl-CoA ⇌ H2O + trans-Tetradec-2-enoyl-CoA in the cytosol. 3-hydroxyacyl-CoA dehydratase (3-hydroxytetradecanoyl-CoA) (EC 4.2.1.17), encoded by fadB or fadJ.
- Flavin adenine dinucleotide oxidized + Tetradecanoyl-CoA (n-C14:0CoA) ⇌ Flavin adenine dinucleotide reduced + trans-Tetradec-2-enoyl-CoA in the cytosol. acyl-CoA dehydrogenase (tetradecanoyl-CoA) (EC 1.3.99.3), encoded by fadE.
- Tetradecenoyl-CoA (n-C14:1CoA) ⇌ trans-Tetradec-2-enoyl-CoA in the cytosol. 3-cis-2-trans-enoyl-CoA isomerase (EC 5.3.3.8), encoded by fadB.
- Acetyl-CoA + Tetradecanoyl-CoA (n-C14:0CoA) ⇌ 3-Oxohexadecanoyl-CoA + Coenzyme A in the cytosol. acetyl-CoA C-acyltransferase (tetradecanoyl-CoA) (r) (EC 2.3.1.16), encoded by fadI or fadA.
- 3-Oxohexadecanoyl-CoA + H+ + Nicotinamide adenine dinucleotide - reduced ⇌ (S)-3-Hydroxyhexadecanoyl-CoA + Nicotinamide adenine dinucleotide in the cytosol. 3-hydroxyacyl-CoA dehydrogenase (3-oxohexadecanoyl-CoA) (EC 1.1.1.35), encoded by fadB or fadJ.
- (S)-3-Hydroxyhexadecanoyl-CoA ⇌ H2O + trans-Hexadec-2-enoyl-CoA in the cytosol. 3-hydroxyacyl-CoA dehydratase (3-hydroxyhexadecanoyl-CoA) (EC 4.2.1.17), encoded by fadB or fadJ.
- Flavin adenine dinucleotide oxidized + Palmitoyl-CoA (n-C16:0CoA) ⇌ Flavin adenine dinucleotide reduced + trans-Hexadec-2-enoyl-CoA in the cytosol. acyl-CoA dehydrogenase (hexadecanoyl-CoA) (EC 1.3.99.3), encoded by fadE.
- Hexadecenoyl-CoA (n-C16:1CoA) ⇌ trans-Hexadec-2-enoyl-CoA in the cytosol. 3-cis-2-trans-enoyl-CoA isomerase (EC 5.3.3.8), encoded by fadB.
- Acetyl-CoA + ATP + Bicarbonate → ADP + H+ + Malonyl-CoA + Phosphate in the cytosol. acetyl-CoA carboxylase (EC 6.4.1.2), encoded by accA and accD and accB and accC.
- acyl carrier protein + Malonyl-CoA ⇌ Coenzyme A + Malonyl-[acyl-carrier protein] in the cytosol. Malonyl-CoA-ACP transacylase (EC 2.3.1.39), encoded by acpP and fabD.
- Acetyl-ACP + H+ + Malonyl-[acyl-carrier protein] → acyl carrier protein + Acetoacetyl-ACP + CO2 in the cytosol. beta-ketoacyl-ACP synthase (EC 2.3.1.41), encoded by fabB or fabF.
- acyl carrier protein + Acetyl-CoA ⇌ Acetyl-ACP + Coenzyme A in the cytosol. Acetyl-CoA ACP transacylase (EC 2.3.1.38), encoded by acpP and fabH.
- Acetyl-CoA + H+ + Malonyl-[acyl-carrier protein] → Acetoacetyl-ACP + CO2 + Coenzyme A in the cytosol. beta-ketoacyl-ACP synthase (2) (EC 2.3.1.180), encoded by fabH.
- H+ + Malonyl-[acyl-carrier protein] → Acetyl-ACP + CO2 in the cytosol. Malonyl-ACP decarboxylase (EC 2.3.1, 4.1.1.87), encoded by fabB.
- Flavin adenine dinucleotide oxidized + Stearoyl-CoA (n-C18:0CoA) ⇌ Flavin adenine dinucleotide reduced + trans-Octadec-2-enoyl-CoA in the cytosol. acyl-CoA dehydrogenase (octadecanoyl-CoA) (EC 1.3.99.3), encoded by fadE.
- Octadecenoyl-CoA (n-C18:1CoA) ⇌ trans-Octadec-2-enoyl-CoA in the cytosol. 3-cis-2-trans-enoyl-CoA isomerase (EC 5.3.3.8), encoded by fadB.
- (S)-3-Hydroxyoctadecanoyl-CoA ⇌ H2O + trans-Octadec-2-enoyl-CoA in the cytosol. 3-hydroxyacyl-CoA dehydratase (3-hydroxyoctadecanoyl-CoA) (EC 4.2.1.17), encoded by fadB or fadJ.
- 3-Oxooctadecanoyl-CoA + H+ + Nicotinamide adenine dinucleotide - reduced ⇌ (S)-3-Hydroxyoctadecanoyl-CoA + Nicotinamide adenine dinucleotide in the cytosol. 3-hydroxyacyl-CoA dehydrogenase (3-oxooctadecanoyl-CoA), peroxisomal (EC 1.1.1.35), encoded by fadB or fadJ.

Genes: atoB, fadI, fadA, accA, accD, accB, accC, fadE, acpP, fabH, fadB, fadJ, fabB, fabF, fabD